Ubiquinone and other terpenoid-quinone biosynthesis in Peptostreptococcus stomatis DSM 17678
Subsystem of Peptostreptococcus_stomatis_DSM_17678 (TobyL98/RP2_gutFBA), a genome-scale metabolic model of Peptostreptococcus stomatis DSM 17678. It holds 7 reactions and 2 genes.

- H+ + NADPH + O2 + 2-Octaprenylphenol → H2O + NADP+ + 2-Octaprenyl-6-hydroxyphenol in the cytosol. R04987, encoded by g.2602.peg.1691.
- 3 H2O + 2 ATP + NAD+ + 2-Octaprenyl-6-methoxyphenol → 3 H+ + 2 ADP + 2 phosphate + NADH + 2-Octaprenyl-6-methoxy-1,4-benzoquinol in the cytosol. 2-octaprenyl-6-methoxyphenol hydroxylase (anaerobic), no gene assigned.
- S-Adenosyl-L-methionine + 2-Octaprenyl-6-methoxy-1,4-benzoquinol → H+ + S-Adenosyl-L-homocysteine + 2-Octaprenyl-3-methyl-6-methoxy- 1,4-benzoquinol in the cytosol. 2-Octaprenyl-6-methoxy-benzoquinol methylase (EC 2.1.1.201), no gene assigned.
- 3 H2O + 2 ATP + NAD+ + 2-Octaprenyl-3-methyl-6-methoxy- 1,4-benzoquinol → 3 H+ + 2 ADP + 2 phosphate + NADH + 2-Octaprenyl-3-methyl-5-hydroxy-6-methoxy-1,4-benzoquinol in the cytosol. 2-Octaprenyl-3-methyl-6-methoxy-1,4-benzoquinol hydroxylase (anaerobic), no gene assigned.
- S-Adenosyl-L-methionine + 2-Octaprenyl-3-methyl-5-hydroxy-6-methoxy-1,4-benzoquinol → H+ + S-Adenosyl-L-homocysteine + Ubiquinol-8 in the cytosol. 3-Dimethylubiquinonol 3-methyltransferase (EC 2.1.1.64), no gene assigned.
- 0.5 O2 + 2-Octaprenylphenol → 2-Octaprenyl-6-hydroxyphenol in the cytosol. 2-Octaprenylphenol hydroxylase, encoded by 596315.3.peg.751.
- 3 H2O + 2 ATP + NAD+ + 2-Octaprenylphenol → 3 H+ + 2 ADP + 2 phosphate + NADH + 2-Octaprenyl-6-hydroxyphenol in the cytosol. 2-Octaprenylphenol hydroxylase (anaerobic), no gene assigned.